One subsystem of output_pathwaytools_HS (PaulineGHG/aucomana), a genome-scale metabolic model of an organism or community that the file does not name: 14 reactions and 24 genes.

1. phosphopyruvate hydratase
   2-phospho-D-glycerate <-> H2O + phosphoenolpyruvate  (cytosol)
   Genes: EcHS_A2923

2. pyruvate kinase I
   H+ + phosphoenolpyruvate + ADP -> pyruvate + ATP  (cytosol)
   Genes: (EcHS_A1947) or (EcHS_A1757)

3. D-lactate dehydrogenase
   (R)-lactate + NAD+ <-> pyruvate + NADH + H+  (cytosol)
   Genes: (EcHS_A2268) or (EcHS_A1467)

4. alcohol dehydrogenase, iron-containing
   ethanol + NAD+ <-> acetaldehyde + NADH + H+  (cytosol)
   Genes: (EcHS_A0421) or (EcHS_A0651) or (EcHS_A1350) or (EcHS_A3794)

5. acetaldehyde dehydrogenase
   acetaldehyde + CoA + NAD+ <-> acetyl-CoA + NADH + H+  (cytosol)
   Genes: (EcHS_A0415) or (EcHS_A1350)

6. phosphate acetyltransferase
   phosphate + acetyl-CoA <-> acetyl phosphate + CoA  (cytosol)
   Genes: (EcHS_A2447) or (EcHS_A2587) or (EcHS_A2691)

7. glyceraldehyde-3-phosphate dehydrogenase (phosphorylating)
   D-glyceraldehyde 3-phosphate + phosphate + NAD+ <-> 3-phospho-D-glyceroyl phosphate + NADH + H+  (cytosol)
   Genes: (EcHS_A1499) or (EcHS_A1864)

8. phosphoglycerate kinase
   3-phospho-D-glycerate + ATP <-> 3-phospho-D-glyceroyl phosphate + ADP  (cytosol)
   Genes: EcHS_A3084

9. glucokinase
   D-glucopyranose + ATP -> D-glucopyranose 6-phosphate + ADP + H+  (cytosol)
   Genes: EcHS_A2525

10. glucose-6-phosphate 1-dehydrogenase
   D-glucopyranose 6-phosphate + NADP+ -> 6-phospho D-glucono-1,5-lactone + NADPH + H+  (cytosol)
   Genes: EcHS_A1944

11. 6-phosphogluconolactonase
   6-phospho D-glucono-1,5-lactone + H2O -> H+ + D-gluconate 6-phosphate  (cytosol)
   Genes: (EcHS_A3932) or (EcHS_A0821)

12. glucose-6-phosphate isomerase
   D-glucopyranose 6-phosphate <-> β-D-fructofuranose 6-phosphate  (cytosol)
   Genes: EcHS_A4264

13. ribulose-phosphate 3-epimerase
   D-ribulose 5-phosphate <-> D-xylulose 5-phosphate  (cytosol)
   Genes: EcHS_A3582

14. 2,3-bisphosphoglycerate-dependent phosphoglycerate mutase
   2-phospho-D-glycerate <-> 3-phospho-D-glycerate  (cytosol)
   Genes: (EcHS_A3824) or (EcHS_A0809)

Subsystem: heterolactic fermentation